Cardiolipin Biosynthesis CL(14:0/i-15:0/20:0/i-22:0) (SMP0203399)

Organism: Homo sapiens
Category: Metabolite Pathway / Metabolic

Summary:
Cardiolipin (CL) is an important component of the inner mitochondrial membrane where it constitutes about 20% of the total lipid composition. It is essential for the optimal function of numerous enzymes that are involved in mitochondrial energy metabolism (Wikipedia). Cardiolipin biosynthesis occurs mainly in the mitochondria, but there also exists an alternative synthesis route for CDP-diacylglycerol that takes place in the endoplasmic reticulum. This second route may supplement this pathway. All membrane-localized enzymes are coloured dark green in the image. First, dihydroxyacetone phosphate (or glycerone phosphate) from glycolysis is used by the cytosolic enzyme glycerol-3-phosphate dehydrogenase [NAD(+)] to synthesize sn-glycerol 3-phosphate. Second, the mitochondrial outer membrane enzyme glycerol-3-phosphate acyltransferase esterifies an acyl-group to the sn-1 position of sn-glycerol 3-phosphate to form 1-acyl-sn-glycerol 3-phosphate (lysophosphatidic acid or LPA). Third, the enzyme 1-acyl-sn-glycerol-3-phosphate acyltransferase converts LPA into phosphatidic acid (PA or 1,2-diacyl-sn-glycerol 3-phosphate) by esterifying an acyl-group to the sn-2 position of the glycerol backbone. PA is then transferred to the inner mitochondrial membrane to continue cardiolipin synthesis. Fourth, magnesium-dependent phosphatidate cytidylyltransferase catalyzes the conversion of PA into CDP-diacylglycerol. Fifth, CDP-diacylglycerol--glycerol-3-phosphate 3-phosphatidyltransferase synthesizes phosphatidylglycerophosphate (PGP). Sixth, phosphatidylglycerophosphatase and protein-tyrosine phosphatase dephosphorylates PGP to form phosphatidylglycerol (PG). Last, cardiolipin synthase catalyzes the synthesis of cardiolipin by transferring a phosphatidyl group from a second CDP-diacylglycerol to PG. It requires a divalent metal cation cofactor.

References:
PMID 16678169, PMID 21173190, PMID 22409430, PMID 16460752, PMID 24549054, PMID 7772607, PMID 14702039, PMID 17974005